One subsystem of EMBL GEMs Kluyvera cryocrescens NBRC 102467, a genome-scale metabolic model of Kluyvera cryocrescens NBRC 102467: 261 reactions and 15 genes (part 2 of 2).
The model file names no subsystems; reactions are grouped by the subsystem or pathway that their identifiers have in BiGG, VMH, KEGG or MetaCyc, so a group may be only a fragment of its pathway.

131. Glycerol-3-phosphate transport via diffusion (extracellular to periplasm)
   Glycerol 3-phosphate [extracellular space] ⇌ Glycerol 3-phosphate [periplasm]
   Genes: ompC or KCR01S_RS15730 or phoE or KCR01S_RS01885

132. D-glycerate transport via diffusion (extracellular to periplasm)
   (R)-Glycerate [extracellular space] ⇌ (R)-Glycerate [periplasm]
   Genes: ompC or KCR01S_RS15730 or phoE or KCR01S_RS01885

133. Glycolate transport via diffusion (extracellular to periplasm)
   Glycolate [extracellular space] ⇌ Glycolate [periplasm]
   Genes: ompC or KCR01S_RS15730 or phoE or KCR01S_RS01885

134. Glycerol transport via diffusion (extracellular to periplasm)
   Glycerol [extracellular space] ⇌ Glycerol [periplasm]
   Genes: ompC or KCR01S_RS15730 or KCR01S_RS18320 or KCR01S_RS20755 or phoE or KCR01S_RS01885

135. Glycine transport via diffusion (extracellular to periplasm)
   Glycine [extracellular space] ⇌ Glycine [periplasm]
   Genes: ompC or KCR01S_RS15730 or phoE or KCR01S_RS01885

136. GMP transport via diffusion (extracellular to periplasm)
   GMP [extracellular space] ⇌ GMP [periplasm]
   Genes: ompC or KCR01S_RS15730 or phoE or KCR01S_RS01885

137. Guanosine transport via diffusion (extracellular to periplasm)
   Guanosine [extracellular space] ⇌ Guanosine [periplasm]
   Genes: ompC or KCR01S_RS15730 or phoE or KCR01S_RS01885

138. Glutathione transport via diffusion (extracellular to periplasm)
   Reduced glutathione [extracellular space] ⇌ Reduced glutathione [periplasm]
   Genes: ompC or KCR01S_RS15730 or phoE or KCR01S_RS01885

139. GTP transport via diffusion (extracellular to periplasm)
   GTP [extracellular space] ⇌ GTP [periplasm]
   Genes: ompC or KCR01S_RS15730 or phoE or KCR01S_RS01885

140. Hydrogen peroxide transport via diffusion (external)
   Hydrogen peroxide [extracellular space] ⇌ Hydrogen peroxide [periplasm]
   Genes: ompC or KCR01S_RS15730 or phoE or KCR01S_RS01885

141. H2O transport via diffusion (extracellular to periplasm)
   H2O [extracellular space] ⇌ H2O [periplasm]
   Genes: ompC or ompA or KCR01S_RS15730 or KCR01S_RS18320 or KCR01S_RS20755 or phoE or KCR01S_RS01885 or WP_072277163.1 (can also be spontaneous)

142. H2s transport via diffusion (extracellular to periplasm)
   Hydrogen sulfide [extracellular space] ⇌ Hydrogen sulfide [periplasm]
   Genes: ompC or KCR01S_RS15730 or phoE or KCR01S_RS01885

143. Hydrogen transport via diffusion (extracellular to periplasm)
   H2 [extracellular space] ⇌ H2 [periplasm]
   Genes: ompC or KCR01S_RS15730 or KCR01S_RS18320 or KCR01S_RS20755 or phoE or KCR01S_RS01885

144. 3-hydroxycinnamic acid transport via diffusion (extracellular to periplasm)
   3-hydroxycinnamic acid [extracellular space] ⇌ 3-hydroxycinnamic acid [periplasm]
   Genes: ompC or KCR01S_RS15730 or phoE or KCR01S_RS01885

145. Mercury (Hg+2) transport via diffusion (extracellular to periplasm)
   Hg2+ [extracellular space] ⇌ Hg2+ [periplasm]
   Genes: ompC or KCR01S_RS15730 or phoE or KCR01S_RS01885

146. L-histidine transport via diffusion (extracellular to periplasm)
   L-Histidine [extracellular space] ⇌ L-Histidine [periplasm]
   Genes: ompC or KCR01S_RS15730 or phoE or KCR01S_RS01885

147. L-homoserine transport via diffusion (extracellular to periplasm)
   L-Homoserine [extracellular space] ⇌ L-Homoserine [periplasm]
   Genes: ompC or KCR01S_RS15730 or phoE or KCR01S_RS01885

148. 3-(3-hydroxyphenyl)propionate transport via diffusion (extracellular to periplasm)
   3-(3-hydroxy-phenyl)propionate [extracellular space] ⇌ 3-(3-hydroxy-phenyl)propionate [periplasm]
   Genes: ompC or KCR01S_RS15730 or phoE or KCR01S_RS01885

149. Proton transport via diffusion (extracellular to periplasm)
   H+ [extracellular space] ⇌ H+ [periplasm]
   Genes: ompC or KCR01S_RS15730 or KCR01S_RS18320 or KCR01S_RS20755 or phoE or KCR01S_RS01885

150. Hexanoate transport via diffusion (extracellular to periplasm)
   Hexanoate (n-C6:0) [extracellular space] ⇌ Hexanoate (n-C6:0) [periplasm]
   Genes: ompC or KCR01S_RS15730 or phoE or KCR01S_RS01885

151. Hypoxanthine transport via diffusion (extracellular to periplasm)
   Hypoxanthine [extracellular space] ⇌ Hypoxanthine [periplasm]
   Genes: ompC or KCR01S_RS15730 or KCR01S_RS18320 or KCR01S_RS20755 or phoE or KCR01S_RS01885

152. Citrate transport via diffusion extracellular to periplasm
   Isocitrate [extracellular space] ⇌ Isocitrate [periplasm]
   Genes: ompC or mak or phoE or KCR01S_RS01885

153. L-idonate transport via diffusion (extracellular to periplasm)
   L-Idonate [extracellular space] ⇌ L-Idonate [periplasm]
   Genes: ompC or KCR01S_RS15730 or phoE or KCR01S_RS01885

154. L-isoleucine transport via diffusion (extracellular to periplasm)
   L-Isoleucine [extracellular space] ⇌ L-Isoleucine [periplasm]
   Genes: ompC or KCR01S_RS15730 or KCR01S_RS18320 or KCR01S_RS20755 or phoE or KCR01S_RS01885

155. IMP transport via diffusion (extracellular to periplasm)
   IMP [extracellular space] ⇌ IMP [periplasm]
   Genes: ompC or KCR01S_RS15730 or phoE or KCR01S_RS01885

156. Indole transport via diffusion (extracellular to periplasm)
   Indole [extracellular space] ⇌ Indole [periplasm]
   Genes: ompC or KCR01S_RS15730 or phoE or KCR01S_RS01885

157. Inositol transport via diffusion (extracellular to periplasm)
   Myo-Inositol [extracellular space] ⇌ Myo-Inositol [periplasm]
   Genes: ompC or KCR01S_RS15730 or phoE or KCR01S_RS01885

158. Isethionate transport via diffusion (extracellular to periplasm)
   Isethionic acid [extracellular space] ⇌ Isethionic acid [periplasm]
   Genes: ompC or KCR01S_RS15730 or KCR01S_RS18320 or KCR01S_RS20755 or phoE or KCR01S_RS01885

159. Potassium transport via diffusion (extracellular to periplasm)
   Potassium [extracellular space] ⇌ Potassium [periplasm]
   Genes: ompC or KCR01S_RS15730 or KCR01S_RS18320 or KCR01S_RS20755 or phoE or KCR01S_RS01885

160. L-alanyl-D-glutamate transport via diffusion (extracellular to periplasm)
   L-alanine-D-glutamate [extracellular space] ⇌ L-alanine-D-glutamate [periplasm]
   Genes: ompC or phoE or KCR01S_RS01885

161. L-alanyl-L-glutamate transport via diffusion (extracellular to periplasm)
   L-alanine-L-glutamate [extracellular space] ⇌ L-alanine-L-glutamate [periplasm]
   Genes: ompC or phoE or KCR01S_RS01885

162. Lactose transport via diffusion (extracellular to periplasm)
   Lactose [extracellular space] ⇌ Lactose [periplasm]
   Genes: ompC or KCR01S_RS15730 or phoE or KCR01S_RS01885

163. L-leucine transport via diffusion (extracellular to periplasm)
   L-Leucine [extracellular space] ⇌ L-Leucine [periplasm]
   Genes: ompC or KCR01S_RS15730 or KCR01S_RS18320 or KCR01S_RS20755 or phoE or KCR01S_RS01885

164. Lipoate transport via diffusion (extracellular to periplasm)
   Lipoate [extracellular space] ⇌ Lipoate [periplasm]
   Genes: ompC or phoE or KCR01S_RS01885

165. L-lactate transport via diffusion (extracellular to periplasm)
   L-Lactate [extracellular space] ⇌ L-Lactate [periplasm]
   Genes: ompC or KCR01S_RS15730 or phoE or KCR01S_RS01885

166. L-lysine transport via diffusion (extracellular to periplasm)
   L-Lysine [extracellular space] ⇌ L-Lysine [periplasm]
   Genes: ompC or KCR01S_RS13590 or KCR01S_RS15730 or KCR01S_RS18320 or KCR01S_RS20755 or phoE or KCR01S_RS01885

167. L-Lyxose transport via diffusion (extracellular to periplasm)
   L-Lyxose [extracellular space] ⇌ L-Lyxose [periplasm]
   Genes: ompC or KCR01S_RS15730 or phoE or KCR01S_RS01885

168. D-Malate transport via diffusion (extracellular to periplasm)
   D-Malate [extracellular space] ⇌ D-Malate [periplasm]
   Genes: ompC or KCR01S_RS15730 or phoE or KCR01S_RS01885

169. Malate transport via diffusion (extracellular to periplasm)
   L-Malate [extracellular space] ⇌ L-Malate [periplasm]
   Genes: ompC or KCR01S_RS15730 or phoE or KCR01S_RS01885

170. Mannose 6-phosphate transport via diffusion (extracellular to periplasm)
   D-Mannose 6-phosphate [extracellular space] ⇌ D-Mannose 6-phosphate [periplasm]
   Genes: ompC or KCR01S_RS15730 or phoE or KCR01S_RS01885

171. 2-O-alpha-mannosyl-D-glycerate transport via diffusion (extracellular to periplasm)
   2(alpha-D-Mannosyl)-D-glycerate [extracellular space] ⇌ 2(alpha-D-Mannosyl)-D-glycerate [periplasm]
   Genes: ompC or KCR01S_RS15730 or phoE or KCR01S_RS01885

172. D-mannose transport via diffusion (extracellular to periplasm)
   D-Mannose [extracellular space] ⇌ D-Mannose [periplasm]
   Genes: ompC or KCR01S_RS15730 or phoE or KCR01S_RS01885

173. Melibiose transport via diffusion (extracellular to periplasm)
   Melibiose [extracellular space] ⇌ Melibiose [periplasm]
   Genes: ompC or KCR01S_RS15730 or phoE or KCR01S_RS01885

174. Methanol transport via diffusion (extracellular to periplasm)
   Methanol [extracellular space] ⇌ Methanol [periplasm]
   Genes: ompC or KCR01S_RS18320 or KCR01S_RS20755 or phoE or KCR01S_RS01885

175. L-methionine S-oxide diffusion (extracellular)
   L-Methionine Sulfoxide [extracellular space] ⇌ L-Methionine Sulfoxide [periplasm]
   Genes: ompC or KCR01S_RS15730 or phoE or KCR01S_RS01885

176. L-methionine R-oxide diffusion (extracellular)
   L-methionine-R-sulfoxide [extracellular space] ⇌ L-methionine-R-sulfoxide [periplasm]
   Genes: ompC or KCR01S_RS15730 or phoE or KCR01S_RS01885

177. L-methionine transport via diffusion (extracellular to periplasm)
   L-Methionine [extracellular space] ⇌ L-Methionine [periplasm]
   Genes: ompC or KCR01S_RS15730 or phoE or KCR01S_RS01885

178. Magnesium (Mg+2) transport via diffusion (extracellular to periplasm)
   Magnesium [extracellular space] ⇌ Magnesium [periplasm]
   Genes: ompC or KCR01S_RS15730 or KCR01S_RS18320 or KCR01S_RS20755 or phoE or KCR01S_RS01885

179. Minocycline transport via diffusion (extracellular to periplasm)
   Minocycline [extracellular space] ⇌ Minocycline [periplasm]
   Genes: ompC or phoE or KCR01S_RS01885

180. S-methyl-L-methionine transport via diffusion (extracellular to periplasm)
   S-Methyl-L-methionine [extracellular space] ⇌ S-Methyl-L-methionine [periplasm]
   Genes: ompC or KCR01S_RS15730 or phoE or KCR01S_RS01885

181. Mannitol transport via diffusion (extracellular to periplasm)
   D-Mannitol [extracellular space] ⇌ D-Mannitol [periplasm]
   Genes: ompC or KCR01S_RS15730 or phoE or KCR01S_RS01885

182. Manganese (Mn+2) transport via diffusion (extracellular to periplasm)
   Mn2+ [extracellular space] ⇌ Mn2+ [periplasm]
   Genes: ompC or KCR01S_RS15730 or KCR01S_RS18320 or KCR01S_RS20755 or phoE or KCR01S_RS01885

183. Molybdate transport via diffusion (extracellular to periplasm)
   Molybdate [extracellular space] ⇌ Molybdate [periplasm]
   Genes: ompC or KCR01S_RS15730 or KCR01S_RS18320 or KCR01S_RS20755 or phoE or KCR01S_RS01885

184. Methanesulfonate transport via diffusion (extracellular to periplasm)
   Methanesulfonate [extracellular space] ⇌ Methanesulfonate [periplasm]
   Genes: ompC or KCR01S_RS15730 or KCR01S_RS18320 or KCR01S_RS20755 or phoE or KCR01S_RS01885

185. Nitrious oxide transport via diffusion (extracellular to periplasm)
   Nitrous oxide [extracellular space] ⇌ Nitrous oxide [periplasm]
   Genes: ompC or KCR01S_RS15730 or phoE or KCR01S_RS01885

186. Nicotinic acid transport via diffusion (extracellular to periplasm)
   Nicotinate [extracellular space] ⇌ Nicotinate [periplasm]
   Genes: ompC or KCR01S_RS15730 or phoE or KCR01S_RS01885

187. Sodium transport via diffusion (extracellular to periplasm)
   Sodium [extracellular space] ⇌ Sodium [periplasm]
   Genes: ompC or KCR01S_RS15730 or KCR01S_RS18320 or KCR01S_RS20755 or phoE or KCR01S_RS01885

188. Ammonia transport via diffusion (extracellular to periplasm)
   Ammonium [extracellular space] ⇌ Ammonium [periplasm]
   Genes: ompC or KCR01S_RS15730 or KCR01S_RS18320 or KCR01S_RS20755 or phoE or KCR01S_RS01885 (can also be spontaneous)

189. Nickel transport via diffusion (extracellular to periplasm)
   Nickel [extracellular space] ⇌ Nickel [periplasm]
   Genes: ompC or KCR01S_RS15730 or KCR01S_RS18320 or KCR01S_RS20755 or phoE or KCR01S_RS01885

190. NMN transport via diffusion (extracellular to periplasm)
   NMN [extracellular space] ⇌ NMN [periplasm]
   Genes: ompC or KCR01S_RS15730 or phoE or KCR01S_RS01885

191. Nitrite transport via diffusion (extracellular to periplasm)
   Nitrite [extracellular space] ⇌ Nitrite [periplasm]
   Genes: ompC or KCR01S_RS15730 or KCR01S_RS18320 or KCR01S_RS20755 or phoE or KCR01S_RS01885

192. Nitrate transport via diffusion (extracellular to periplasm)
   Nitrate [extracellular space] ⇌ Nitrate [periplasm]
   Genes: ompC or KCR01S_RS15730 or KCR01S_RS18320 or KCR01S_RS20755 or phoE or KCR01S_RS01885

193. Nitric oxide transport via diffusion (extracellular to periplasm)
   Nitric oxide [extracellular space] ⇌ Nitric oxide [periplasm]
   Genes: ompC or KCR01S_RS15730 or phoE or KCR01S_RS01885

194. Oxygen transport via diffusion (extracellular to periplasm)
   O2 [extracellular space] ⇌ O2 [periplasm]
   Genes: ompC or KCR01S_RS15730 or phoE or KCR01S_RS01885

195. Oxaloacetate transport via diffusion extracellular to periplasm, EC 5.3.2.2
   Oxaloacetate [extracellular space] ⇌ Oxaloacetate [periplasm]
   Genes: ompC or mak or phoE or KCR01S_RS01885

196. Octanoate transport via diffusion (extracellular to periplasm)
   Octanoate (n-C8:0) [extracellular space] ⇌ Octanoate (n-C8:0) [periplasm]
   Genes: ompC or KCR01S_RS15730 or phoE or KCR01S_RS01885

197. Ornithine transport via diffusion (extracellular to periplasm)
   Ornithine [extracellular space] ⇌ Ornithine [periplasm]
   Genes: ompC or KCR01S_RS15730 or phoE or KCR01S_RS01885

198. Orotate transport via diffusion (extracellular to periplasm)
   Orotate [extracellular space] ⇌ Orotate [periplasm]
   Genes: ompC or KCR01S_RS15730 or phoE or KCR01S_RS01885

199. Phenethylacetaldehyde transport via diffusion (extracellular to periplasm)
   Phenylacetaldehyde [extracellular space] ⇌ Phenylacetaldehyde [periplasm]
   Genes: ompC or KCR01S_RS15730 or phoE or KCR01S_RS01885

200. Phenethylamine transport via diffusion (extracellular to periplasm)
   Phenethylamine [extracellular space] ⇌ Phenethylamine [periplasm]
   Genes: ompC or KCR01S_RS15730 or phoE or KCR01S_RS01885

201. L-phenylalanine transport via diffusion (extracellular to periplasm)
   L-Phenylalanine [extracellular space] ⇌ L-Phenylalanine [periplasm]
   Genes: ompC or KCR01S_RS15730 or phoE or KCR01S_RS01885

202. Phosphate transport via diffusion (extracellular to periplasm)
   Phosphate [extracellular space] ⇌ Phosphate [periplasm]
   Genes: ompC or KCR01S_RS15730 or KCR01S_RS18320 or KCR01S_RS20755 or phoE or KCR01S_RS01885

203. Pantothenate transport via diffusion (extracellular to periplasm)
   (R)-Pantothenate [extracellular space] ⇌ (R)-Pantothenate [periplasm]
   Genes: ompC or KCR01S_RS15730 or phoE or KCR01S_RS01885

204. Propanal transport via diffusion (extracellular to periplasm)
   Propanal [extracellular space] ⇌ Propanal [periplasm]
   Genes: ompC or KCR01S_RS15730 or phoE or KCR01S_RS01885

205. Propionate transport via diffusion
   Propionate (n-C3:0) [extracellular space] ⇌ Propionate (n-C3:0) [periplasm]
   Genes: ompC or KCR01S_RS15730 or KCR01S_RS18320 or KCR01S_RS20755 or phoE or KCR01S_RS01885

206. 3-phenylpropionate transport via diffusion (extracellular to periplasm)
   Phenylpropanoate [extracellular space] ⇌ Phenylpropanoate [periplasm]
   Genes: ompC or KCR01S_RS15730 or phoE or KCR01S_RS01885

207. Phosphonate transport via diffusion (extracellular to periplasm)
   Phosphonate [extracellular space] ⇌ Phosphonate [periplasm]
   Genes: ompC or KCR01S_RS15730 or phoE or KCR01S_RS01885

208. L-Prolinylglycine transport via diffusion (extracellular to periplasm)
   L-Prolinylglycine [extracellular space] ⇌ L-Prolinylglycine [periplasm]
   Genes: ompC or KCR01S_RS15730 or phoE or KCR01S_RS01885

209. L-proline transport via diffusion (extracellular to periplasm)
   L-Proline [extracellular space] ⇌ L-Proline [periplasm]
   Genes: ompC or KCR01S_RS15730 or phoE or KCR01S_RS01885

210. Phospho-L-serine transport via diffusion (extracellular to periplasm)
   O-Phospho-L-serine [extracellular space] ⇌ O-Phospho-L-serine [periplasm]
   Genes: ompC or KCR01S_RS15730 or phoE or KCR01S_RS01885

211. Putrescine transport via diffusion (extracellular to periplasm)
   Putrescine [extracellular space] ⇌ Putrescine [periplasm]
   Genes: ompC or KCR01S_RS15730 or phoE or KCR01S_RS01885

212. Pyridoxine transport via diffusion (extracellular)
   Pyridoxine [extracellular space] ⇌ Pyridoxine [periplasm]
   Genes: ompC or phoE or KCR01S_RS01885

213. Pyruvate transport via diffusion (extracellular to periplasm)
   Pyruvate [extracellular space] ⇌ Pyruvate [periplasm]
   Genes: ompC or KCR01S_RS15730 or KCR01S_RS18320 or KCR01S_RS20755 or phoE or KCR01S_RS01885

214. Quinate transport via diffusion (extracellular to periplasm)
   Quinate [extracellular space] ⇌ Quinate [periplasm]
   Genes: ompC or phoE or KCR01S_RS01885

215. Ribose 5-phosphate transport via diffusion (extracellular to periplasm)
   Alpha-D-Ribose 5-phosphate [extracellular space] ⇌ Alpha-D-Ribose 5-phosphate [periplasm]
   Genes: ompC or KCR01S_RS15730 or phoE or KCR01S_RS01885

216. Raffinose transport transport via diffusion extracellular to periplasm
   Raffinose [extracellular space] ⇌ Raffinose [periplasm]
   Genes: ompC or KCR01S_RS02635 or mak or phoE or KCR01S_RS01885

217. Ribose transport via diffusion (extracellular to periplasm)
   D-Ribose [extracellular space] ⇌ D-Ribose [periplasm]
   Genes: ompC or KCR01S_RS15730 or phoE or KCR01S_RS01885

218. L-rhamnose transport via diffusion (extracellular to periplasm)
   L-Rhamnose [extracellular space] ⇌ L-Rhamnose [periplasm]
   Genes: ompC or KCR01S_RS15730 or phoE or KCR01S_RS01885

219. L-serine transport via diffusion (extracellular to periplasm)
   L-Serine [extracellular space] ⇌ L-Serine [periplasm]
   Genes: ompC or KCR01S_RS15730 or phoE or KCR01S_RS01885

220. Shikimate transport via diffusion (extracellular to periplasm)
   Shikimate [extracellular space] ⇌ Shikimate [periplasm]
   Genes: ompC or KCR01S_RS15730 or phoE or KCR01S_RS01885

221. Sulfite transport via diffusion (extracellular to periplasm)
   Sulfite [extracellular space] ⇌ Sulfite [periplasm]
   Genes: ompC or KCR01S_RS15730 or KCR01S_RS18320 or KCR01S_RS20755 or phoE or KCR01S_RS01885

222. Sulfate transport via diffusion (extracellular to periplasm)
   Sulfate [extracellular space] ⇌ Sulfate [periplasm]
   Genes: ompC or KCR01S_RS15730 or KCR01S_RS18320 or KCR01S_RS20755 or phoE or KCR01S_RS01885

223. Spermidine transport via diffusion (extracellular to periplasm)
   Spermidine [extracellular space] ⇌ Spermidine [periplasm]
   Genes: ompC or KCR01S_RS15730 or phoE or KCR01S_RS01885

224. Succinate transport via diffusion (extracellular to periplasm)
   Succinate [extracellular space] ⇌ Succinate [periplasm]
   Genes: ompC or KCR01S_RS15730 or phoE or KCR01S_RS01885

225. Sucrose transport transport via diffusion (extracellular to periplasm)
   Sucrose [extracellular space] ⇌ Sucrose [periplasm]
   Genes: ompC or phoE or KCR01S_RS01885

226. Sucrose transport via permease
   Sucrose [periplasm] → Sucrose [cytosol]
   Genes: KCR01S_RS00955 or KCR01S_RS17725

227. Sulfoaceate transport via diffusion (extracellular to periplasm)
   Sulfoacetate [extracellular space] ⇌ Sulfoacetate [periplasm]
   Genes: ompC or KCR01S_RS15730 or KCR01S_RS18320 or KCR01S_RS20755 or phoE or KCR01S_RS01885

228. D Tagatose transport via diffusion extracellular to periplasm
   D-Tagatose [extracellular space] ⇌ D-Tagatose [periplasm]
   Genes: ompC or mak or phoE or KCR01S_RS01885

229. D-tartrate transport via diffusion (extracellular to periplasm)
   D-tartrate [extracellular space] ⇌ D-tartrate [periplasm]
   Genes: ompC or phoE or KCR01S_RS01885

230. Tartrate transport via diffusion (extracellular to periplasm)
   L-tartrate [extracellular space] ⇌ L-tartrate [periplasm]
   Genes: ompC or KCR01S_RS15730 or phoE or KCR01S_RS01885

231. Taurine transport via diffusion (extracellular to periplasm)
   Taurine [extracellular space] ⇌ Taurine [periplasm]
   Genes: ompC or KCR01S_RS15730 or KCR01S_RS18320 or KCR01S_RS20755 or phoE or KCR01S_RS01885

232. Thiocyanate transport via diffusion (extracellular to periplasm)
   Thiocyanate [extracellular space] ⇌ Thiocyanate [periplasm]
   Genes: ompC or KCR01S_RS15730 or phoE or KCR01S_RS01885

233. Tetrathionate transport via diffusion extracellular to periplasm
   Tetrathionate [extracellular space] ⇌ Tetrathionate [periplasm]
   Genes: ompC or mak or phoE or KCR01S_RS01885

234. Thymidine transport via diffusion (extracellular to periplasm)
   Thymidine [extracellular space] ⇌ Thymidine [periplasm]
   Genes: ompC or KCR01S_RS15730 or phoE or KCR01S_RS01885

235. Thiamine transport via diffusion (extracellular to periplasm)
   Thiamin [extracellular space] ⇌ Thiamin [periplasm]
   Genes: ompC or KCR01S_RS15730 or phoE or KCR01S_RS01885

236. Phospho-L-threonine transport via diffusion (extracellular to periplasm)
   L-Threonine O-3-phosphate [extracellular space] ⇌ L-Threonine O-3-phosphate [periplasm]
   Genes: ompC or KCR01S_RS15730 or phoE or KCR01S_RS01885

237. L-threonine transport via diffusion (extracellular to periplasm)
   L-Threonine [extracellular space] ⇌ L-Threonine [periplasm]
   Genes: ompC or KCR01S_RS15730 or phoE or KCR01S_RS01885

238. Thymine transport via diffusion (extracellular to periplasm)
   Thymine [extracellular space] ⇌ Thymine [periplasm]
   Genes: ompC or KCR01S_RS15730 or phoE or KCR01S_RS01885

239. Trimethylamine N-oxide transport via diffusion (extracellular to periplasm)
   Trimethylamine N-oxide [extracellular space] ⇌ Trimethylamine N-oxide [periplasm]
   Genes: ompC or KCR01S_RS15730 or phoE or KCR01S_RS01885

240. Trimethylamine transport via diffusion (extracellular to periplasm)
   Trimethylamine [extracellular space] ⇌ Trimethylamine [periplasm]
   Genes: ompC or KCR01S_RS15730 or phoE or KCR01S_RS01885

241. Trehalose transport via diffusion (extracellular to periplasm)
   Trehalose [extracellular space] ⇌ Trehalose [periplasm]
   Genes: ompC or KCR01S_RS15730 or phoE or KCR01S_RS01885

242. L-tryptophan transport via diffusion (extracellular to periplasm)
   L-Tryptophan [extracellular space] ⇌ L-Tryptophan [periplasm]
   Genes: ompC or KCR01S_RS15730 or phoE or KCR01S_RS01885

243. Thiosulfate transport via diffusion (extracellular to periplasm)
   Thiosulfate [extracellular space] ⇌ Thiosulfate [periplasm]
   Genes: ompC or KCR01S_RS15730 or KCR01S_RS18320 or KCR01S_RS20755 or phoE or KCR01S_RS01885

244. Tetracycline transport via diffusion (extracellular to periplasm)
   Tetracycline [extracellular space] ⇌ Tetracycline [periplasm]
   Genes: ompC or phoE or KCR01S_RS01885

245. Tyramine transport via diffusion (extracellular to periplasm)
   Tyramine [extracellular space] ⇌ Tyramine [periplasm]
   Genes: ompC or KCR01S_RS15730 or phoE or KCR01S_RS01885

246. Phopho-L-tyrosine transport via diffusion (extracellular to periplasm)
   Phosphotyrosine [extracellular space] ⇌ Phosphotyrosine [periplasm]
   Genes: ompC or KCR01S_RS15730 or phoE or KCR01S_RS01885

247. L-tyrosine transport via diffusion (extracellular to periplasm)
   L-Tyrosine [extracellular space] ⇌ L-Tyrosine [periplasm]
   Genes: ompC or KCR01S_RS15730 or phoE or KCR01S_RS01885

248. UDP-N-acetyl-D-glucosamine transport via diffusion (extracellular to periplasm)
   UDP-N-acetyl-D-glucosamine [extracellular space] ⇌ UDP-N-acetyl-D-glucosamine [periplasm]
   Genes: ompC or KCR01S_RS15730 or phoE or KCR01S_RS01885

249. UDP-N-acetyl-D-galactosamine transport via diffusion (extracellular to periplasm)
   UDP-N-acetyl-D-galactosamine [extracellular space] ⇌ UDP-N-acetyl-D-galactosamine [periplasm]
   Genes: ompC or KCR01S_RS15730 or phoE or KCR01S_RS01885

250. UDPgalactose transport via diffusion (extracellular to periplasm)
   UDPgalactose [extracellular space] ⇌ UDPgalactose [periplasm]
   Genes: ompC or KCR01S_RS15730 or phoE or KCR01S_RS01885

251. UDP-D-glucuronate transport via diffusion (extracellular to periplasm)
   UDP-D-glucuronate [extracellular space] ⇌ UDP-D-glucuronate [periplasm]
   Genes: ompC or KCR01S_RS15730 or phoE or KCR01S_RS01885

252. UDPglucose transport via diffusion (extracellular to periplasm)
   UDPglucose [extracellular space] ⇌ UDPglucose [periplasm]
   Genes: ompC or KCR01S_RS15730 or phoE or KCR01S_RS01885

253. UMP transport via diffusion (extracellular to periplasm)
   UMP [extracellular space] ⇌ UMP [periplasm]
   Genes: ompC or KCR01S_RS15730 or phoE or KCR01S_RS01885

254. Uracil transport via diffusion (extracellular to periplasm)
   Uracil [extracellular space] ⇌ Uracil [periplasm]
   Genes: ompC or KCR01S_RS15730 or phoE or KCR01S_RS01885

255. Urea transport via diffusion (extracellular to periplasm)
   Urea [extracellular space] ⇌ Urea [periplasm]
   Genes: ompC or KCR01S_RS15730 or phoE or KCR01S_RS01885

256. L-valine transport via diffusion (extracellular to periplasm)
   L-Valine [extracellular space] ⇌ L-Valine [periplasm]
   Genes: ompC or KCR01S_RS15730 or KCR01S_RS18320 or KCR01S_RS20755 or phoE or KCR01S_RS01885

257. Xanthine transport via diffusion (extracellular to periplasm)
   Xanthine [extracellular space] ⇌ Xanthine [periplasm]
   Genes: ompC or KCR01S_RS15730 or phoE or KCR01S_RS01885

258. XMP transport via diffusion (extracellular to periplasm)
   Xanthosine 5'-phosphate [extracellular space] ⇌ Xanthosine 5'-phosphate [periplasm]
   Genes: ompC or KCR01S_RS15730 or phoE or KCR01S_RS01885

259. Xanthosine transport via diffusion (extracellular to periplasm)
   Xanthosine [extracellular space] ⇌ Xanthosine [periplasm]
   Genes: ompC or KCR01S_RS15730 or phoE or KCR01S_RS01885

260. D-xylose transport via diffusion (extracellular to periplasm)
   D-Xylose [extracellular space] ⇌ D-Xylose [periplasm]
   Genes: ompC or KCR01S_RS15730 or phoE or KCR01S_RS01885

261. Zinc (Zn+2) transport via diffusion (extracellular to periplasm)
   Zinc [extracellular space] ⇌ Zinc [periplasm]
   Genes: ompC or KCR01S_RS15730 or KCR01S_RS18320 or KCR01S_RS20755 or phoE or KCR01S_RS01885

Subsystem: Transport, Outer Membrane Porin